Cardiolipin Biosynthesis CL(i-13:0/i-21:0/18:2(9Z,11Z)/a-15:0)[rac] (SMP0484971)

Organism: Homo sapiens
Category: Metabolic

Summary
Cardiolipin (CL) is an important component of the inner mitochondrial membrane where it constitutes about 20% of the total lipid composition. It is essential for the optimal function of numerous enzymes that are involved in mitochondrial energy metabolism (Wikipedia). Cardiolipin biosynthesis occurs mainly in the mitochondria, but there also exists an alternative synthesis route for CDP-diacylglycerol that takes place in the endoplasmic reticulum. This second route may supplement this pathway. All membrane-localized enzymes are coloured dark green in the image. First, dihydroxyacetone phosphate (or glycerone phosphate) from glycolysis is used by the cytosolic enzyme glycerol-3-phosphate dehydrogenase [NAD(+)] to synthesize sn-glycerol 3-phosphate. Second, the mitochondrial outer membrane enzyme glycerol-3-phosphate acyltransferase esterifies an acyl-group to the sn-1 position of sn-glycerol 3-phosphate to form 1-acyl-sn-glycerol 3-phosphate (lysophosphatidic acid or LPA). Third, the enzyme 1-acyl-sn-glycerol-3-phosphate acyltransferase converts LPA into phosphatidic acid (PA or 1,2-diacyl-sn-glycerol 3-phosphate) by esterifying an acyl-group to the sn-2 position of the glycerol backbone. PA is then transferred to the inner mitochondrial membrane to continue cardiolipin synthesis. Fourth, magnesium-dependent phosphatidate cytidylyltransferase catalyzes the conversion of PA into CDP-diacylglycerol. Fifth, CDP-diacylglycerol--glycerol-3-phosphate 3-phosphatidyltransferase synthesizes phosphatidylglycerophosphate (PGP). Sixth, phosphatidylglycerophosphatase and protein-tyrosine phosphatase dephosphorylates PGP to form phosphatidylglycerol (PG). Last, cardiolipin synthase catalyzes the synthesis of cardiolipin by transferring a phosphatidyl group from a second CDP-diacylglycerol to PG. It requires a divalent metal cation cofactor.

Proteins
Glycerol-3-phosphate dehydrogenase [NAD(+)], cytoplasmic (GPD1, P21695); 1-Acyl-sn-glycerol-3-phosphate acyltransferase epsilon (AGPAT5, Q9NUQ2); Phosphatidate cytidylyltransferase 2 (CDS2, O95674); CDP-diacylglycerol--glycerol-3-phosphate 3-phosphatidyltransferase, mitochondrial (PGS1, Q32NB8); Phosphatidylglycerophosphatase and protein-tyrosine phosphatase 1 (PTPMT1, Q8WUK0); Cardiolipin synthase (CRLS1, Q9UJA2); Glycerol-3-phosphate acyltransferase

Genes in the diagram
GPAM

Metabolites
CDP-DG(18:2(9Z,11Z)/a-15:0); CDP-DG(i-13:0/i-21:0); Coenzyme A; Cytidine monophosphate; Cytidine triphosphate; Dihydroxyacetone phosphate; Glycerol 3-phosphate; Hydrogen Ion; Isoheneicosanoyl-CoA; Isotridecanoyl-CoA; LysoPA(i-13:0/0:0); NAD; NADH; PA(i-13:0/i-21:0); PG(16:0/16:0); PGP(i-13:0/i-21:0); Phosphate; Pyrophosphate; Water

Reactions among these elements
1. Dihydroxyacetone phosphate + NADH => Glycerol 3-phosphate + NAD; catalyst: Glycerol-3-phosphate dehydrogenase [NAD(+)], cytoplasmic (GPD1)
2. Isotridecanoyl-CoA + Glycerol 3-phosphate => Coenzyme A + LysoPA(i-13:0/0:0); catalyst: Glycerol-3-phosphate acyltransferase (GPAM)
3. LysoPA(i-13:0/0:0) + Isoheneicosanoyl-CoA => PA(i-13:0/i-21:0) + Coenzyme A; catalyst: 1-Acyl-sn-glycerol-3-phosphate acyltransferase epsilon (AGPAT5)
4. Cytidine triphosphate + PA(i-13:0/i-21:0) => Pyrophosphate + CDP-DG(i-13:0/i-21:0); catalyst: Phosphatidate cytidylyltransferase 2 (CDS2)
5. CDP-DG(i-13:0/i-21:0) + Glycerol 3-phosphate => PGP(i-13:0/i-21:0) + Cytidine monophosphate; catalyst: CDP-diacylglycerol--glycerol-3-phosphate 3-phosphatidyltransferase, mitochondrial (PGS1)

References
PMID 16678169, PMID 21173190, PMID 22409430, PMID 18238778, PMID 24549054, PMID 7772607, PMID 14702039, PMID 17974005